One subsystem of Model Exported from COBRA Toolbox (emilpaulitz/PCM), a genome-scale metabolic model of an organism or community that the file does not name: 8 reactions and 56 genes (part 3 of 3).

- 2 Monodehydroascorbate <=> Ascorbate + Dehydroascorbate in the chloroplast. rxn02280 (EC 1.11.1.11), encoded by ATN13_1G69710 or ATN13_4G15970.
- Hydrogen peroxide + 2 Ascorbate => 2 H2O, water + 2 Monodehydroascorbate in the chloroplast. L-ascorbate peroxidase (EC 1.11.1.11), encoded by ATN13_1G69710 or ATN13_4G15970.

Subsystem: Water-water cycle